One subsystem of KBase model GCF_000317675.1, a genome-scale metabolic model of Cyanobacterium aponinum PCC 10605: 3 reactions and 1 gene.
The model file names no subsystems; reactions are grouped by the subsystem or pathway that their identifiers have in BiGG, VMH, KEGG or MetaCyc, so a group may be only a fragment of its pathway.

reaction | equation | compartment | EC | gene rule | PMID
L-Isoleucine:2-oxoglutarate aminotransferase | 2-Oxoglutarate + L-Isoleucine ⇌ L-Glutamate + 3MOP | cytosol | 2.6.1.42 | CYAN10605_RS06300 | -
L-Valine:2-oxoglutarate aminotransferase | 2-Oxoglutarate + L-Valine ⇌ L-Glutamate + 3-Methyl-2-oxobutanoate | cytosol | 2.6.1.42, 2.6.1.6 | CYAN10605_RS06300 | -
L-Leucine:2-oxoglutarate aminotransferase | 2-Oxoglutarate + L-Leucine ⇌ L-Glutamate + 4MOP | cytosol | 2.6.1.42, 2.6.1.6, 2.6.1.67 | CYAN10605_RS06300 | -

Subsystem: Valine, leucine and isoleucine degradation